Inositol phosphate metabolism in Bacillus halodurans C-125
Subsystem of AGORA 1.03 Bacillus halodurans C-125, a genome-scale metabolic model of Bacillus halodurans C-125. It holds 10 reactions and 10 genes.

- Water + 1D-myo-inositol 1-phosphate(2-) → myo-inositol + hydrogenphosphate in the cytosol. Myo-Inositol 1-Phosphatase (EC 3.1.3.25), encoded by g.598.peg.1735.
- myo-inositol + Nicotinamide adenine dinucleotide → 2-Inosose + proton + Nicotinamide adenine dinucleotide - reduced in the cytosol. inositol 2 dehydrogenase (EC 1.1.1.18), encoded by g.598.peg.1013 or g.598.peg.3212 or g.598.peg.618.
- 2-Inosose → D-2,3-Diketo 4-deoxy-epi-inositol + Water in the cytosol. 2-Inosose dehydratase (EC 4.2.1.44), encoded by g.598.peg.2899 or g.598.peg.1037.
- D-2,3-Diketo 4-deoxy-epi-inositol + Water → 2-deoxy-5-keto-D-gluconic acid + proton in the cytosol. D-2,3-Diketo 4-deoxy-epi-inositol dehydratase (EC 3.7.1), encoded by g.598.peg.1029.
- 5-Deoxy glucuronic acid ⇌ 2-deoxy-5-keto-D-gluconic acid in the cytosol. 5-deoxy-glucuronate isomerase (EC 5.3.1.-), encoded by g.598.peg.1456.
- ATP + 2-deoxy-5-keto-D-gluconic acid → ADP + 6-phosphonato-5-dehydro-2-deoxy-D-gluconate(3-) + proton in the cytosol. 2-Deoxy-5-Keto-D-gluconate kinase (EC 2.7.1.92), encoded by g.598.peg.1293 and g.598.peg.1456.
- 6-phosphonato-5-dehydro-2-deoxy-D-gluconate(3-) → Dihydroxyacetone phosphate + 3-oxopropanoate in the cytosol. 2-Deoxy-5-keto-D-gluconate 6-phosphate aldolase (EC 4.1.2.29), encoded by g.598.peg.1621.
- D-2,3-Diketo 4-deoxy-epi-inositol + Water → 5-Deoxy glucuronic acid + proton in the cytosol. D-2,3-Dikety 4-deoxy-epi-inisitol dehydratase, encoded by g.598.peg.1029.
- Water + 1D-myo-inositol 3-phosphate(2-) → myo-inositol + hydrogenphosphate in the cytosol. Myo-Inositol 3-Phosphatase (EC 3.1.3.25), encoded by g.598.peg.1735.
- Water + 1D-myo-inositol 4-phosphate(2-) → myo-inositol + hydrogenphosphate in the cytosol. Myo-Inositol 4-Phosphatase (EC 3.1.3.25), encoded by g.598.peg.1735.